Cardiolipin Biosynthesis CL(a-13:0/i-22:0/i-24:0/a-25:0) (SMP0048787, PW049695)

Organism: Homo sapiens
Category: Disease

Summary:
Cardiolipin (CL) is an important component of the inner mitochondrial membrane where it constitutes about 20% of the total lipid composition. It is essential for the optimal function of numerous enzymes that are involved in mitochondrial energy metabolism. (Wikipedia) Cardiolipin biosynthesis occurs mainly in the mitochondria, but there also exists an alternative synthesis route for CDP-diacylglycerol that takes place in the endoplasmic reticulum. This second route may supplement this pathway. All membrane-localized enzymes are coloured dark green in the image. First, dihydroxyacetone phosphate (or glycerone phosphate) from glycolysis is used by the cytosolic enzyme glycerol-3-phosphate dehydrogenase [NAD(+)] to synthesize sn-glycerol 3-phosphate. Second, the mitochondrial outer membrane enzyme glycerol-3-phosphate acyltransferase esterifies an acyl-group to the sn-1 position of sn-glycerol 3-phosphate to form 1-acyl-sn-glycerol 3-phosphate (lysophosphatidic acid or LPA). Third, the enzyme 1-acyl-sn-glycerol-3-phosphate acyltransferase converts LPA into phosphatidic acid (PA or 1,2-diacyl-sn-glycerol 3-phosphate) by esterifying an acyl-group to the sn-2 position of the glycerol backbone. PA is then transferred to the inner mitochondrial membrane to continue cardiolipin synthesis. Fourth, magnesium-dependent phosphatidate cytidylyltransferase catalyzes the conversion of PA into CDP-diacylglycerol. Fifth, CDP-diacylglycerol--glycerol-3-phosphate 3-phosphatidyltransferase synthesizes phosphatidylglycerophosphate (PGP). Sixth, phosphatidylglycerophosphatase and protein-tyrosine phosphatase dephosphorylates PGP to form phosphatidylglycerol (PG). Last, cardiolipin synthase catalyzes the synthesis of cardiolipin by transferring a phosphatidyl group from a second CDP-diacylglycerol to PG. It requires a divalent metal cation cofactor. Newly synthesized cardiolipins undergo remodeling, a process carried out by the enzyme tafazzin. A mutated tafazzin gene disrupts this post-synthetic remodeling and causes Barth syndrome (BTHS), an X-linked human disease (PMID: 16973164). BTHS patients seem to lack acyl specificity and consequently, many potential cardiolipin species can exist (PMID: 16226238).

Steps:
1. NADH + Dihydroxyacetone phosphate + Hydrogen Ion => NAD + Glycerol 3-phosphate; catalysed by Glycerol-3-phosphate dehydrogenase [NAD(+)], cytoplasmic (GPD1)
2. Anteisotridecanoyl-CoA + Glycerol 3-phosphate => Coenzyme A + LPA(a-13:0/0:0); catalysed by Glycerol-3-phosphate acyltransferase 1, mitochondrial (GPAM)
3. LPA(a-13:0/0:0) + Isodocosanoyl-CoA => Coenzyme A + PA(a-13:0/i-22:0); catalysed by 1-acyl-sn-glycerol-3-phosphate acyltransferase epsilon (AGPAT5)
4. Cytidine triphosphate + PA(a-13:0/i-22:0) => CDP-DG(a-13:0/i-22:0) + Pyrophosphate; catalysed by Phosphatidate cytidylyltransferase 2 (CDS2); EC 2.7.7.41
5. CDP-DG(a-13:0/i-22:0) + Glycerol 3-phosphate => PGP(a-13:0/i-22:0) + Cytidine monophosphate; catalysed by CDP-diacylglycerol--glycerol-3-phosphate 3-phosphatidyltransferase, mitochondrial (PGS1); EC 2.7.8.5
6. PGP(a-13:0/i-22:0) + Water => PG(a-13:0/i-22:0) + Phosphate; catalysed by Phosphatidylglycerophosphatase and protein-tyrosine phosphatase 1 (PTPMT1)
7. CDP-DG(i-24:0/a-25:0) + PG(a-13:0/i-22:0) => Cytidine monophosphate + CL(a-13:0/i-22:0/i-24:0/a-25:0); catalysed by Cardiolipin synthase (CRLS1)

Linked pathways:
Glycolysis via Dihydroxyacetone phosphate

Proteins:
Phosphatidate cytidylyltransferase 2 (CDS2, O95674); Cardiolipin synthase (CRLS1, Q9UJA2); CDP-diacylglycerol--glycerol-3-phosphate 3-phosphatidyltransferase, mitochondrial (PGS1, Q32NB8); Glycerol-3-phosphate acyltransferase 1, mitochondrial (GPAM, Q9HCL2); Glycerol-3-phosphate dehydrogenase [NAD(+)], cytoplasmic (GPD1, P21695); Phosphatidylglycerophosphatase and protein-tyrosine phosphatase 1 (PTPMT1, Q8WUK0); 1-acyl-sn-glycerol-3-phosphate acyltransferase epsilon (AGPAT5, Q9NUQ2)

Metabolites:
Anteisotridecanoyl-CoA; CDP-DG(a-13:0/i-22:0); CDP-DG(i-24:0/a-25:0); CL(a-13:0/i-22:0/i-24:0/a-25:0); Coenzyme A; Cytidine monophosphate; Cytidine triphosphate; Dihydroxyacetone phosphate; Glycerol 3-phosphate; Hydrogen Ion; Isodocosanoyl-CoA; LPA(a-13:0/0:0); NAD; NADH; PA(a-13:0/i-22:0); PG(a-13:0/i-22:0); PGP(a-13:0/i-22:0); Phosphate; Pyrophosphate; Water

References:
PMID 16678169, PMID 21173190, PMID 22409430, PMID 18238778, PMID 16460752, PMID 24549054, PMID 7772607, PMID 14702039, PMID 17974005